Generated from BioCyc Pathway/Genome Database (streppneumo/isp): colanic acid building blocks biosynthesis
Organism: an organism or community that the file does not name
5 reactions.
The model file names no subsystems; reactions are grouped by the subsystem or pathway that their identifiers have in BiGG, VMH, KEGG or MetaCyc, so a group may be only a fragment of its pathway.

1. alpha-D-Glucose 1-phosphate 1,6-phosphomutase (PHOSPHOGLUCMUT-RXN)
   alpha-D-glucose 1-phosphate: C6H11O9P <=> alpha-D-glucose 6-phosphate: C6H11O9P  (CCO-CYTOSOL)

2. D-mannose-6-phosphate aldose-ketose-isomerase (MANNPISOM-RXN)
   D-fructose 6-phosphate: C6H11O9P => alpha-D-mannose-6-phosphate: C6H11O9P  (CCO-CYTOSOL)

3. D-Mannose 6-phosphate 1,6-phosphomutase (PHOSMANMUT-RXN)
   alpha-D-mannose-6-phosphate: C6H11O9P => alpha-D-mannose 1-phosphate: C6H11O9P  (CCO-CYTOSOL)

4. UDPglucose 4-epimerase (UDPGLUCEPIM-RXN)
   UDP-alpha-D-galactose: C15H22N2O17P2 => UDP-D-glucose: C15H22N2O17P2  (CCO-CYTOSOL)

5. UTP:alpha-D-glucose-1-phosphate uridylyltransferase (GLUC1PURIDYLTRANS-RXN)
   H+: H + alpha-D-glucose 1-phosphate: C6H11O9P + UTP: C9H11N2O15P3 <=> UDP-D-glucose: C15H22N2O17P2 + diphosphate: HO7P2  (CCO-CYTOSOL)